Escherichia coli 042 (maitevs/proyecto_redes): genome-scale metabolic model of Escherichia coli 042
File Escherichia_coli_042_AGORA2_v2.01.xml in the GitHub repository maitevs/proyecto_redes.

The model has 3627 reactions, 3152 metabolites and 1391 genes. Metabolites by compartment: cytosol 2009, extracellular 581, periplasm 562.
The model file names no subsystems; reactions are grouped by the subsystem or pathway that their identifiers have in BiGG, VMH, KEGG or MetaCyc, so a group may be only a fragment of its pathway.

Subsystems (reactions, genes):
- Transport, periplasmatic: 895, 0
- Exchange and demand reactions: 586, 0
- Glycerophospholipid metabolism: 195, 68
- Drug metabolism: 180, 5
- Cofactor and Prosthetic Group Biosynthesis: 119, 134
- Alternate Carbon Metabolism: 111, 211
- Transport, Inner Membrane: 109, 0
- Transport, Outer Membrane Porin: 98, 0
- Fatty acid synthesis: 82, 11
- Nucleotide Salvage Pathway: 79, 80
- Cell Envelope Biosynthesis: 57, 48
- Arginine and proline metabolism: 46, 77
- Reactions with no subsystem: 36, 52
- Xenobiotics metabolism: 34, 42
- Glycolysis / Gluconeogenesis: 27, 52
- Lipopolysaccharide Biosynthesis / Recycling: 27, 36
- Oxidative Phosphorylation: 27, 30
- Valine, leucine, and isoleucine metabolism: 25, 27
- Membrane Lipid Metabolism: 23, 15
- Flavonoid, isoflavonoid, and polyphenol metabolism: 23, 21
- Pentose phosphate pathway: 21, 30
- Pyruvate metabolism: 21, 52
- Purine and Pyrimidine Biosynthesis: 21, 30
- Citric Acid Cycle: 20, 28
- Tyrosine, Tryptophan, and Phenylalanine Metabolism: 19, 29
- Nucleotide interconversion: 18, 15
- Transport, Outer Membrane: 18, 0
- Transport: 18, 0
- Histidine metabolism: 17, 21
- Methionine and cysteine metabolism: 17, 26
- Folate Metabolism: 17, 21
- Exchange/demand reaction: 16, 120
- Cell wall biosynthesis: 16, 12
- Fructose and mannose metabolism: 15, 26
- Peptide metabolism: 15, 10
- Pentose and glucuronate interconversions: 15, 18
- Inorganic Ion Transport and Metabolism: 15, 2
- Respiration: 15, 2
- Sphingolipid metabolism: 14, 7
- Sulfur metabolism: 14, 18
- Alanine and Aspartate Metabolism: 13, 18
- Lysine metabolism: 13, 12
- Biotin metabolism: 12, 7
- Glutamate metabolism: 12, 20
- Glyoxylate and dicarboxylate metabolism: 12, 18
- Pyrimidine synthesis: 12, 4
- Phenylalanine metabolism: 11, 12
- Fatty acid oxidation: 11, 11
- Threonine and Lysine Metabolism: 11, 18
- Terpenoid backbone biosynthesis: 11, 9
- Propanoate metabolism: 10, 15
- Tryptophan metabolism: 10, 11
- Inositol phosphate metabolism: 10, 10
- Nitrogen metabolism: 10, 14
- Glutathione metabolism: 9, 8
- Methionine Metabolism: 9, 12
- Starch and sucrose metabolism: 9, 11
- Ubiquinone and other terpenoid-quinone biosynthesis: 9, 7
- Transport, ABC system: 9, 0
- Cysteine Metabolism: 8, 21
- Galactose metabolism: 8, 14
- N-Glycan Degradation: 8, 7
- NAD Metabolism: 7, 13
- beta-Alanine metabolism: 6, 13
- Glycine and Serine Metabolism: 6, 10
- Anaplerotic Reactions: 6, 10
- Vitamin B6 metabolism: 6, 5
- Purine catabolism: 6, 14
- Vitamins and Cofactor Biosynthesis: 6, 3
- Butanoate metabolism: 6, 7
- Bile acid metabolism: 6, 2
- Tyrosine metabolism: 5, 14
- Pyrimidine catabolism: 5, 7
- Methane metabolism: 5, 15
- Aminosugar metabolism: 5, 9
- Valine, leucine and isoleucine degradation: 5, 7
- Nucleotide sugar metabolism: 5, 11
- Methylglyoxal Metabolism: 4, 8
- VITAMIN A METABOLISM: 4, 14
- TETRAHYDROBIOPTERIN METABOLISM: 4, 4
- COA SYNTHESIS: 4, 4
- Vitamin B12 metabolism: 4, 5
- Plant polysaccharide degradation: 4, 5
- Aminobenzoate degradation: 4, 7
- Lipopolysaccharide biosynthesis: 4, 1
- Peptidoglycan Metabolism: 4, 5
- Glycine, serine, alanine, and threonine metabolism: 4, 7
- Ascorbate and aldarate metabolism: 4, 7
- Cofactor biosynthesis: Thiamine (B1): 4, 4
- Phenylpropanoid biosynthesis: 4, 2
- O-glycan degradation: 4, 1
- Geraniol degradation: 4, 9
- Vitamin B2 metabolism: 3, 5
- Taurine and hypotaurine metabolism: 3, 7
- Thiamine metabolism: 3, 4
- Squalene and cholesterol synthesis: 3, 4
- Amino Acid Metabolism: 3, 9
- Nucleotide Metabolism: 3, 6
- Transport, extracellular: 3, 10
- ROS Detoxification: 3, 9
- Steroid Metabolism: 3, 5
- Fluorobenzoate degradation: 3, 1
- Fatty acid biosynthesis: 3, 2
- Aminosugars metabolism: 2, 5
- Nucleotides: 2, 3
- CoA Catabolism: 2, 3
- Selenoamino acid metabolism: 2, 3
- UREA CYCLE: 2, 5
- Bile acid synthesis: 2, 12
- Pyrimidine metabolism: 2, 6
- Porphyrin and chlorophyll metabolism: 2, 4
- Purine synthesis: 2, 3
- Naphthalene degradation: 2, 4
- Energy Production and Conversion: 2, 17
- Teichoic acid biosynthesis: 2, 3
- Purine metabolism: 2, 4
- Amino acids and related molecules: 2, 3
- Other Amino Acid Metabolism: 2, 13
- Phenylalanine, tyrosine and tryptophan biosynthesis: 2, 5
- Heme synthesis: 2, 2
- Folate biosynthesis: 2, 4
- Riboflavin metabolism: 2, 4
- Glycine, serine and threonine metabolism: 2, 2
- Alternate Carbon and Nitrogen source, Amines and Polyamines Metabolism: 2, 3
- Benzoate degradation: 2, 1
- C5-Branched dibasic acid metabolism: 2, 2
- Zeatin biosynthesis: 2, 2
- Toluene degradation: 2, 3
- Atrazine degradation: 2, 2
- Diterpenoid biosynthesis: 2, 1
- Histone phosphorylation: 2, 5
- Limonene and pinene degradation: 2, 3
- Isoquinoline alkaloid biosynthesis: 2, 2
- Primary amine metabolism: 2, 2
- Polyketide sugar unit biosynthesis: 2, 2
- Urea cycle/amino group metabolism: 1, 4
- Redox Metabolism: 1, 3
- Fatty Acid Degradation: 1, 1
- Lipids: 1, 1
- Vitamins & Cofactor Biosynthesis: 1, 1
- Lysine biosynthesis: 1, 1
- Alternate Carbon: 1, 2
- Pyruvate Met: 1, 1
- One carbon pool by folate: 1, 4
- Gluconeogenesis: 1, 1
- Ubiquinone Biosynthesis: 1, 1
- Tetrahydrobiopterin: 1, 1
- Cholesterol metabolism: 1, 1
- N-Glycan biosynthesis: 1, 1
- Peptidoglycan biosynthesis: 1, 1
- Alternate Carbon and Nitrogen source, Dipeptide Metabolism: 1, 10
- Nucleotides and nucleic acids: 1, 1
- CoA Biosynthesis: 1, 1
- Cofactor and Prosthetic Group Metabolism: 1, 1
- Nicotinate and nicotinamide metabolism: 1, 2
- Glyoxylate Metabolism: 1, 2
- Fatty acid activation: 1, 2
- Nitrate Reduction Pathway: 1, 2
- LIPOATE METABOLISM: 1, 2
- Coenzymes and prosthetic groups: 1, 0
- Aromatic Compounds Degradation, B Ketoadipate pathway: 1, 1
- Glycosphingolipid metabolism: 1, 1
- Arachidonic acid metabolism: 1, 2
- Sulfite metabolism: 1, 2
- Carbon fixation in photosynthetic organisms: 1, 1
- Respiratory chain: 1, 3
- Heparan sulfate degradation: 1, 1
- Carbon fixation pathways in prokaryotes: 1, 4
- D-Arginine and D-ornithine metabolism: 1, 2
- Cyanoamino acid metabolism: 1, 4
- Nicotine degradation: 1, 1
- Ether lipid metabolism: 1, 1